Lactobacillus jensenii IM3 (Tjmoutinho/Lactobacillus): Terpenoid backbone biosynthesis
Organism: Lactobacillus jensenii IM3
9 reactions and 8 genes.
The model file names no subsystems; reactions are grouped by the subsystem or pathway that their identifiers have in BiGG, VMH, KEGG or MetaCyc, so a group may be only a fragment of its pathway.

- ATP + Mevalonic acid <=> ADP + H+ + 5-phosphomevalonate in the cytosol. ATP:(R)-mevalonate 5-phosphotransferase (EC 2.7.1.36), encoded by 1434657_._3_._peg_._1089 or 1434657_._3_._peg_._1197.
- ATP + H+ + 5-phosphomevalonate <=> ADP + 5-diphosphomevalonate in the cytosol. ATP:(R)-5-phosphomevalonate phosphotransferase (EC 2.7.4.2), encoded by 1434657_._3_._peg_._1087.
- ATP + 5-diphosphomevalonate => ADP + Phosphate + CO2 + Isopentenyldiphosphate in the cytosol. ATP:(R)-5-diphosphomevalonate carboxy-lyase (adding ATP; isopentenyl-diphosphate-forming) (EC 4.1.1.33), encoded by 1434657_._3_._peg_._1088.
- Isopentenyldiphosphate <=> DMAPP in the cytosol. Isopentenyl-diphosphate delta3-delta2-isomerase (EC 5.3.3.2), encoded by 1434657_._3_._peg_._1086.
- Isopentenyldiphosphate + DMAPP => PPi + H+ + Geranyldiphosphate in the cytosol. Dimethylallyl-diphosphate:isopentenyl-diphosphate (EC 2.5.1.1), encoded by 1434657_._3_._peg_._920.
- Isopentenyldiphosphate + Geranyldiphosphate => PPi + H+ + Farnesyldiphosphate in the cytosol. Geranyl-diphosphate:isopentenyl-diphosphate geranyltrans-transferase (EC 2.5.1.10), encoded by 1434657_._3_._peg_._920 or 1434657_._3_._peg_._920.
- 8 Isopentenyldiphosphate + Farnesyldiphosphate <=> 8 PPi + 8 H+ + Bactoprenyl diphosphate in the cytosol. Undecaprenyl diphosphate synthase (EC 2.5.1.31), encoded by 1434657_._3_._peg_._984.
- 3 Isopentenyldiphosphate + Farnesyldiphosphate => 3 PPi + 3 H+ + all-trans-Hexaprenyl diphosphate in the cytosol. (2E,6E)-farnesyl-diphosphate:isopentenyl-diphosphate farnesyltranstransferase (adding 3 isopentenyl units) (EC 2.5.1.83), no gene assigned.
- 2 NAD + CoA + Mevalonic acid <=> 2 NADH + 2 H+ + HMG-CoA in the cytosol. (R)-Mevalonate:NAD+ oxidoreductase (CoA-acetylating) (EC 1.1.1.88), encoded by 1434657_._3_._peg_._1561.

Genes: 1434657_._3_._peg_._1086, 1434657_._3_._peg_._1088, 1434657_._3_._peg_._1089, 1434657_._3_._peg_._1197, 1434657_._3_._peg_._1561, 1434657_._3_._peg_._920, 1434657_._3_._peg_._1087, 1434657_._3_._peg_._984